Drug metabolism in Salmonella enterica subsp enterica serovar Newport str CVM 37978
Subsystem of AGORA2 Salmonella enterica subsp enterica serovar Newport str CVM 37978, a genome-scale metabolic model of Salmonella enterica subsp enterica serovar Newport str CVM 37978, version 2.01. It holds 12 reactions and 3 genes.

1. Dihydrouracil Dehydrogenase (NADP) (5,6-dihydro-fluorouracil) (56DFURADH)
   5,6-Dihydro-5-fluorouracil + NADP+ <-> 5-Fluorouracil + H+ + NADPH  (cytosol)
   Genes: 858310.3.3343_36.peg

2. 5-aminosalicylic acid acetylation (AC5ASAc)
   5-Aminosalicylic Acid (Mesalamine) + Acetyl-CoA -> N-Acetyl-5-Aminosalicylic Acid + CoA  (cytosol)
   Genes: 858310.3.3527_48.peg

3. Chloramphenicol Microbiota nitroreduction, periplasmatic (CAP_NRepp)
   Chloramphenicol [periplasm] + H+ [cytosol] + NADPH [cytosol] <-> H2O [cytosol] + NADP+ [cytosol] + Nitrosochloramphenicol [periplasm]

4. Cytochrome Cbb3 oxidase (Ubiquinol), periplasmatic (CCOuqpp)
   4 H+ [cytosol] + 0.5 O2 [cytosol] + Ubiquinol-8 [cytosol] -> H2O [cytosol] + 4 H+ [periplasm] + Ubiquinone-8 [cytosol]

5. Clonazepam Microbiota nitroreduction, periplasmatic (CZP_NRepp)
   Clonazepam [periplasm] + 3 H+ [cytosol] + 3 NADPH [cytosol] <-> 7-Aminoclonazepam [periplasm] + 2 H2O [cytosol] + 3 NADP+ [cytosol]

6. Cytosine Deaminase (5-Fluorocytosine) (FCSND)
   5-Fluorocytosine + H2O + H+ -> 5-Fluorouracil + Ammonium  (cytosol)
   Genes: 858310.3.3905.peg

7. H+/K+ Gastric/Non-Gastric P-ATPase And ABC ATPase, periplasmatic (HKtpp), EC 3.6.3.10, 3.6.3.12
   ATP [cytosol] + H2O [cytosol] + potassium [periplasm] -> ADP [cytosol] + H+ [periplasm] + potassium [cytosol] + phosphate [cytosol]

8. 5-aminosalicylic acid acetylation (ISNZDAc)
   Acetyl-CoA + Isoniazid <-> N-Acetylisoniazid + CoA  (cytosol)
   Genes: 858310.3.3527_48.peg

9. Nitrazepam Microbiota nitroreduction, periplasmatic (NZP_NRepp)
   3 H+ [periplasm] + 3 NADPH [cytosol] + Nitrazepam, Benzalin, Neozepam [periplasm] <-> 7-Amino Nitrozepam [periplasm] + 2 H2O [periplasm] + 3 NADP+ [cytosol]

10. Selenate reductase (2-demethylmenaquinone), periplasmatic (SELRdmqpp)
   2-Demethylmenaquinol 8 [cytosol] + selenate [periplasm] -> 2-Demethylmenaquinone 8 [cytosol] + H2O [periplasm] + selenite [periplasm]

11. Selenate reductase (Menaquinol), periplasmatic (SELRmqpp)
   Menaquinol 8 [cytosol] + selenate [periplasm] -> H2O [periplasm] + Menaquinone 8 [cytosol] + selenite [periplasm]

12. NAD(P) transhydrogenase, periplasmatic (THD2pp), EC 1.6.1.1
   2 H+ [periplasm] + NADH [cytosol] + NADP+ [cytosol] -> 2 H+ [cytosol] + NAD+ [cytosol] + NADPH [cytosol]